A KEGG organism pathway
Organism: Vespula pensylvanica (western yellowjacket) (Eukaryotes > Animals > Insects > Hymenoptera)
Genes are placed on KEGG's reference pathway by orthology. The organism may not use every step.

[Reaction sequence 1]
1. Glycerone phosphate <=> D-Glyceraldehyde 3-phosphate. D-Glyceraldehyde 3-phosphate <=> Glycerone phosphate (R01015, EC 5.3.1.1). Catalysed by triosephosphate isomerase (TIM): Tpi (122633565).
2. D-Glyceraldehyde 3-phosphate <=> 3-Phospho-D-glyceroyl phosphate. D-Glyceraldehyde 3-phosphate + Orthophosphate + NAD+ <=> 3-Phospho-D-glyceroyl phosphate + NADH + H+ (R01061, EC 1.2.1.12). Catalysed by glyceraldehyde 3-phosphate dehydrogenase (phosphorylating): 122630300, 122630301.
3. 3-Phospho-D-glyceroyl phosphate <=> 3-Phospho-D-glycerate. ATP + 3-Phospho-D-glycerate <=> ADP + 3-Phospho-D-glyceroyl phosphate (R01512, EC 2.7.2.3). Catalysed by phosphoglycerate kinase: Pgk (122637745).
4. 3-Phospho-D-glycerate <=> 2-Phospho-D-glycerate. 2-Phospho-D-glycerate <=> 3-Phospho-D-glycerate (R01518, EC 5.4.2.11). Catalysed by 2,3-bisphosphoglycerate-dependent phosphoglycerate mutase: Pglym78 (122635889).
5. 2-Phospho-D-glycerate <=> Phosphoenolpyruvate. 2-Phospho-D-glycerate <=> Phosphoenolpyruvate + H2O (R00658, EC 4.2.1.11). Catalysed by enolase 1/2/3: Eno (122632193), 122634091.
6. Phosphoenolpyruvate => Pyruvate. ATP + Pyruvate <=> ADP + Phosphoenolpyruvate (R00200, EC 2.7.1.40). Catalysed by pyruvate kinase: 122636414, 122636416.

[Reaction sequence 2]
1. D-Fructose 6-phosphate + D-Glyceraldehyde 3-phosphate <=> D-Erythrose 4-phosphate + D-Xylulose 5-phosphate (R01067, EC 2.2.1.1). Catalysed by transketolase: 122629635.
2. D-Erythrose 4-phosphate + D-Fructose 6-phosphate <=> Sedoheptulose 7-phosphate + D-Glyceraldehyde 3-phosphate. Sedoheptulose 7-phosphate + D-Glyceraldehyde 3-phosphate <=> D-Erythrose 4-phosphate + D-Fructose 6-phosphate (R08575, EC 2.2.1.2). Catalysed by transaldolase: Taldo (122632542).
3. Sedoheptulose 7-phosphate + D-Glyceraldehyde 3-phosphate <=> D-Ribose 5-phosphate + D-Xylulose 5-phosphate (R01641, EC 2.2.1.1). Catalysed by transketolase: 122629635.
4. D-Xylulose 5-phosphate <=> D-Ribulose 5-phosphate. D-Ribulose 5-phosphate <=> D-Xylulose 5-phosphate (R01529, EC 5.1.3.1). Catalysed by ribulose-phosphate 3-epimerase: Rpe (122627231).
5. D-Ribulose 5-phosphate <=> D-Ribose 5-phosphate. D-Ribose 5-phosphate <=> D-Ribulose 5-phosphate (R01056, EC 5.3.1.6). Catalysed by ribose 5-phosphate isomerase A: Rpi (122637694).

[Reaction sequence 3]
1. Oxaloacetate + Acetyl-CoA => Citrate. Citrate + CoA <=> Acetyl-CoA + H2O + Oxaloacetate (R00351, EC 2.3.3.1). Catalysed by citrate synthase: kdn (122627821), 122630380.
2. Citrate => Isocitrate. Citrate <=> cis-Aconitate + H2O (R01325, EC 4.2.1.3). Catalysed by aconitate hydratase: 122628742, 122636073. Then: Isocitrate <=> cis-Aconitate + H2O (R01900, EC 4.2.1.3). Catalysed by aconitate hydratase: 122628742, 122636073. Alternatively: Citrate <=> Isocitrate (R01324, EC 4.2.1.3). Catalysed by aconitate hydratase: 122628742, 122636073.
3. Isocitrate => 2-Oxoglutarate. Isocitrate + NADP+ <=> Oxalosuccinate + NADPH + H+ (R01899, EC 1.1.1.42). Catalysed by isocitrate dehydrogenase: Idh (122631945). Then: Oxalosuccinate <=> 2-Oxoglutarate + CO2 (R00268, EC 1.1.1.42). Catalysed by isocitrate dehydrogenase: Idh. Alternatively: Isocitrate + NADP+ <=> 2-Oxoglutarate + CO2 + NADPH + H+ (R00267, EC 1.1.1.42). Catalysed by isocitrate dehydrogenase: Idh. Alternatively: Isocitrate + NAD+ <=> 2-Oxoglutarate + CO2 + NADH + H+ (R00709, EC 1.1.1.41). Catalysed by isocitrate dehydrogenase (NAD+): Idh3a (122632578), Idh3g (122634650), Idh3b (122635200).

[Reaction sequence 4]
1. 3-Phospho-D-glycerate <=> 3-Phosphonooxypyruvate. 3-Phospho-D-glycerate + NAD+ <=> 3-Phosphonooxypyruvate + NADH + H+ (R01513, EC 1.1.1.95). Catalysed by D-3-phosphoglycerate dehydrogenase / 2-oxoglutarate reductase: 122634649.
2. 3-Phosphonooxypyruvate <=> O-Phospho-L-serine. O-Phospho-L-serine + 2-Oxoglutarate <=> 3-Phosphonooxypyruvate + L-Glutamate (R04173, EC 2.6.1.52). Catalysed by phosphoserine aminotransferase: 122637330.
3. O-Phospho-L-serine => L-Serine. O-Phospho-L-serine + H2O <=> L-Serine + Orthophosphate (R00582, EC 3.1.3.3). Catalysed by phosphoserine phosphatase: aay (122631827).

[Reaction sequence 5]
1. L-Glutamate => L-Glutamyl 5-phosphate. ATP + L-Glutamate <=> ADP + L-Glutamyl 5-phosphate (R00239, EC 2.7.2.11). Catalysed by delta-1-pyrroline-5-carboxylate synthetase: P5CS (122635104).
2. L-Glutamyl 5-phosphate => L-Glutamate 5-semialdehyde. L-Glutamate 5-semialdehyde + Orthophosphate + NADP+ <=> L-Glutamyl 5-phosphate + NADPH + H+ (R03313, EC 1.2.1.41). Catalysed by delta-1-pyrroline-5-carboxylate synthetase: P5CS.
3. L-Glutamate 5-semialdehyde => (S)-1-Pyrroline-5-carboxylate. L-Glutamate 5-semialdehyde <=> (S)-1-Pyrroline-5-carboxylate + H2O (R03314). Non-enzymatic.
4. (S)-1-Pyrroline-5-carboxylate => L-Proline. L-Proline + NADP+ <=> (S)-1-Pyrroline-5-carboxylate + NADPH + H+ (R01251, EC 1.5.1.2). Catalysed by pyrroline-5-carboxylate reductase: P5cr-2 (122631752), P5cr (122634533).

[Reaction sequence 6]
1. L-Serine + L-Homocysteine => L-Cystathionine. L-Serine + L-Homocysteine <=> L-Cystathionine + H2O (R01290, EC 4.2.1.22). Catalysed by cystathionine beta-synthase: Cbs (122627284).
2. L-Cystathionine => L-Cysteine. L-Cystathionine + H2O <=> L-Cysteine + Ammonia + 2-Oxobutanoate (R01001, EC 4.4.1.1). Catalysed by cystathionine gamma-lyase: Cth (122627824).

[Reaction sequence 7 (genes listed for only part of it)]
1. Ammonia => Carbamoyl phosphate. Reaction R00149. No gene is listed for this step.
2. Carbamoyl phosphate + L-Ornithine => L-Citrulline. Reaction R01398. No gene is listed for this step.
3. L-Citrulline + L-Aspartate => N-(L-Arginino)succinate. ATP + L-Citrulline + L-Aspartate <=> AMP + Diphosphate + N-(L-Arginino)succinate (R01954, EC 6.3.4.5). Catalysed by argininosuccinate synthase: Ass (122631547).
4. N-(L-Arginino)succinate => L-Arginine + Fumarate. N-(L-Arginino)succinate <=> Fumarate + L-Arginine (R01086, EC 4.3.2.1). Catalysed by argininosuccinate lyase: Argl (122632103).
5. L-Arginine => L-Ornithine + Urea. L-Arginine + H2O <=> L-Ornithine + Urea (R00551, EC 3.5.3.1). Catalysed by arginase: arg (122638008).

[Further reactions]
- 3-Methyl-2-oxobutanoic acid <=> L-Valine. L-Valine + 2-Oxoglutarate <=> 3-Methyl-2-oxobutanoic acid + L-Glutamate (R01214, EC 2.6.1.42). Catalysed by branched-chain amino acid aminotransferase: Bcat (122635969).
- (S)-3-Methyl-2-oxopentanoic acid <=> L-Isoleucine. L-Isoleucine + 2-Oxoglutarate <=> (S)-3-Methyl-2-oxopentanoic acid + L-Glutamate (R02199, EC 2.6.1.42). Catalysed by branched-chain amino acid aminotransferase: Bcat.
- L-Methionine => S-Adenosyl-L-methionine. Orthophosphate + Diphosphate + S-Adenosyl-L-methionine <=> ATP + L-Methionine + H2O (R00177, EC 2.5.1.6). Catalysed by S-adenosylmethionine synthetase: Sam-S (122635461).
- N-Acetylornithine => L-Ornithine. N-Acetylornithine + H2O <=> Acetate + L-Ornithine (R00669, EC 3.5.1.14). Catalysed by aminoacylase: 122634166.
- D-Fructose 6-phosphate <=> D-Fructose 1,6-bisphosphate. ATP + D-Fructose 6-phosphate <=> ADP + D-Fructose 1,6-bisphosphate (R00756, EC 2.7.1.11). Catalysed by 6-phosphofructokinase 1: Pfk (122631001).
- D-Fructose 1,6-bisphosphate <=> D-Glyceraldehyde 3-phosphate. D-Fructose 1,6-bisphosphate <=> Glycerone phosphate + D-Glyceraldehyde 3-phosphate (R01068, EC 4.1.2.13). Catalysed by fructose-bisphosphate aldolase, class I: Ald1 (122630385), 122630696.
- Phenylpyruvate => L-Phenylalanine. L-Phenylalanine + 2-Oxoglutarate <=> Phenylpyruvate + L-Glutamate (R00694, EC 2.6.1.1). Catalysed by aspartate aminotransferase, cytoplasmic: Got1 (122628078); aspartate aminotransferase, mitochondrial: Got2 (122630550).
- 3-(4-Hydroxyphenyl)pyruvate => L-Tyrosine. L-Tyrosine + 2-Oxoglutarate <=> 3-(4-Hydroxyphenyl)pyruvate + L-Glutamate (R00734, EC 2.6.1.1). Catalysed by aspartate aminotransferase, cytoplasmic: Got1; aspartate aminotransferase, mitochondrial: Got2.
- D-Ribose 5-phosphate => 5-Phospho-alpha-D-ribose 1-diphosphate. ATP + D-Ribose 5-phosphate <=> AMP + 5-Phospho-alpha-D-ribose 1-diphosphate (R01049, EC 2.7.6.1). Catalysed by ribose-phosphate pyrophosphokinase: Prps (122634288).
- Pyruvate => Oxaloacetate. ATP + Pyruvate + HCO3- <=> ADP + Orthophosphate + Oxaloacetate (R00344, EC 6.4.1.1). Catalysed by pyruvate carboxylase: PCB (122632008).
- L-Aspartate <=> Oxaloacetate. L-Aspartate + 2-Oxoglutarate <=> Oxaloacetate + L-Glutamate (R00355, EC 2.6.1.1). Catalysed by aspartate aminotransferase, cytoplasmic: Got1; aspartate aminotransferase, mitochondrial: Got2.
- L-Aspartate => L-Asparagine. ATP + L-Aspartate + L-Glutamine + H2O <=> AMP + Diphosphate + L-Asparagine + L-Glutamate (R00578, EC 6.3.5.4). Catalysed by asparagine synthase (glutamine-hydrolysing): AsnS (122634232).
- L-Glutamate => L-Glutamine. ATP + L-Glutamate + Ammonia <=> ADP + Orthophosphate + L-Glutamine (R00253, EC 6.3.1.2). Catalysed by glutamine synthetase: Gs2 (122629592).
- L-Threonine <=> Glycine. L-Threonine <=> Glycine + Acetaldehyde (R00751, EC 4.1.2.48). Catalysed by threonine aldolase: 122637549.
- Glycine <=> L-Serine. 5,10-Methylenetetrahydrofolate + Glycine + H2O <=> Tetrahydrofolate + L-Serine (R00945, EC 2.1.2.1). Catalysed by glycine hydroxymethyltransferase: Shmt (122628748).
- 2-Oxoglutarate <=> L-Glutamate. L-Alanine + 2-Oxoglutarate <=> Pyruvate + L-Glutamate (R00258, EC 2.6.1.2). Catalysed by alanine transaminase: 122628096.
- (S)-1-Pyrroline-5-carboxylate => L-Proline. L-Proline + NAD+ <=> (S)-1-Pyrroline-5-carboxylate + NADH + H+ (R01248, EC 1.5.1.2). Catalysed by pyrroline-5-carboxylate reductase: P5cr-2, P5cr.
- L-Phenylalanine => L-Tyrosine. Tetrahydrobiopterin + L-Phenylalanine + Oxygen <=> Dihydrobiopterin + L-Tyrosine + H2O (R01795, EC 1.14.16.1). Catalysed by phenylalanine-4-hydroxylase: Hn (122626843).
- L-Leucine <=> 4-Methyl-2-oxopentanoate. L-Leucine + 2-Oxoglutarate <=> 4-Methyl-2-oxopentanoate + L-Glutamate (R01090, EC 2.6.1.42). Catalysed by branched-chain amino acid aminotransferase: Bcat.

[Other genes on the map]
- 122634919: glutamate synthase [NADH] isoform X1 [K00264; EC 1.4.1.14]

This pathway is Biosynthesis of amino acids - Vespula pensylvanica (western yellowjacket).
KEGG pathway vps01230
Class: Pathway map

[Modules complete in this genome]
- Serine biosynthesis, glycerate-3P => serine (M00020)
- Cysteine biosynthesis, homocysteine + serine => cysteine (M00338)
- Citrate cycle, first carbon oxidation, oxaloacetate => 2-oxoglutarate (M00010)
- Glycolysis, core module involving three-carbon compounds (M00002)
- PRPP biosynthesis, ribose-5P => PRPP (M00005)
- Pentose phosphate pathway, non-oxidative phase, fructose-6P => ribose-5P (M00007)
- Proline biosynthesis, glutamate => proline (M00015)
